Cardiolipin Biosynthesis CL(15:0/19:0/a-21:0/a-21:0) (SMP0222085)

Organism: Homo sapiens
Category: Metabolite Pathway / Metabolic

Reactions among these elements
1. Dihydroxyacetone phosphate + NADH => Glycerol 3-phosphate + NAD; enzyme: Glycerol-3-phosphate dehydrogenase [NAD(+)], cytoplasmic (GPD1)
2. CDP-DG(15:0/15:0) + Glycerol 3-phosphate => PGP(15:0/15:0) + Cytidine monophosphate; enzyme: CDP-diacylglycerol--glycerol-3-phosphate 3-phosphatidyltransferase, mitochondrial

Proteins
Glycerol-3-phosphate dehydrogenase [NAD(+)], cytoplasmic (GPD1, P21695); 1-Acyl-sn-glycerol-3-phosphate acyltransferase epsilon (AGPAT5, Q9NUQ2); Phosphatidate cytidylyltransferase 2 (CDS2, O95674); CDP-diacylglycerol--glycerol-3-phosphate 3-phosphatidyltransferase, mitochondrial (PGS1, Q32NB8); Phosphatidylglycerophosphatase and protein-tyrosine phosphatase 1 (PTPMT1, Q8WUK0); Cardiolipin synthase (CRLS1, Q9UJA2); Glycerol-3-phosphate acyltransferase

Genes in the diagram
GPAM

Metabolites
CDP-DG(15:0/15:0); Coenzyme A; Cytidine monophosphate; Cytidine triphosphate; Dihydroxyacetone phosphate; Glycerol 3-phosphate; Hydrogen Ion; LysoPA(15:0/0:0); NAD; NADH; Oleoyl-CoA; PA(15:0/15:0); PG(16:0/16:0); PGP(15:0/15:0); Phosphate; Pyrophosphate; Tetradecanoyl-CoA ; Water

Summary
Cardiolipin (CL) is an important component of the inner mitochondrial membrane where it constitutes about 20% of the total lipid composition. It is essential for the optimal function of numerous enzymes that are involved in mitochondrial energy metabolism (Wikipedia). Cardiolipin biosynthesis occurs mainly in the mitochondria, but there also exists an alternative synthesis route for CDP-diacylglycerol that takes place in the endoplasmic reticulum. This second route may supplement this pathway. All membrane-localized enzymes are coloured dark green in the image. First, dihydroxyacetone phosphate (or glycerone phosphate) from glycolysis is used by the cytosolic enzyme glycerol-3-phosphate dehydrogenase [NAD(+)] to synthesize sn-glycerol 3-phosphate. Second, the mitochondrial outer membrane enzyme glycerol-3-phosphate acyltransferase esterifies an acyl-group to the sn-1 position of sn-glycerol 3-phosphate to form 1-acyl-sn-glycerol 3-phosphate (lysophosphatidic acid or LPA). Third, the enzyme 1-acyl-sn-glycerol-3-phosphate acyltransferase converts LPA into phosphatidic acid (PA or 1,2-diacyl-sn-glycerol 3-phosphate) by esterifying an acyl-group to the sn-2 position of the glycerol backbone. PA is then transferred to the inner mitochondrial membrane to continue cardiolipin synthesis. Fourth, magnesium-dependent phosphatidate cytidylyltransferase catalyzes the conversion of PA into CDP-diacylglycerol. Fifth, CDP-diacylglycerol--glycerol-3-phosphate 3-phosphatidyltransferase synthesizes phosphatidylglycerophosphate (PGP). Sixth, phosphatidylglycerophosphatase and protein-tyrosine phosphatase dephosphorylates PGP to form phosphatidylglycerol (PG). Last, cardiolipin synthase catalyzes the synthesis of cardiolipin by transferring a phosphatidyl group from a second CDP-diacylglycerol to PG. It requires a divalent metal cation cofactor.

References
PMID 16678169, PMID 21173190, PMID 22409430, PMID 18238778, PMID 24549054, PMID 7772607, PMID 14702039, PMID 17974005